De Novo Triacylglycerol Biosynthesis TG(24:1(15Z)/18:0/22:6(4Z,7Z,10Z,13Z,16Z,19Z)) (SMP0172623)

Organism: Rattus norvegicus
Category: Metabolite Pathway / Metabolic
Propagated by homology from SMP0023828

Description:
A triglyceride (TG, triacylglycerol, TAG, or triacylglyceride) is an ester derived from glycerol and three fatty acids. Triglycerides are the main constituents of body fat in humans and other animals, as well as vegetable fat. They are also present in the blood to enable the bidirectional transference of adipose fat and blood glucose from the liver, and are a major component of human skin oils. (Wikipedia) De novo biosynthesis of triglycerides is also known as the phosphatidic acid pathway, and it is mainly associated with the liver and adipose tissue. All membrane-localized enzymes are coloured dark green in the image. First, dihydroxyacetone phosphate (or glycerone phosphate) from glycolysis is used by the cytosolic enzyme glycerol-3-phosphate dehydrogenase [NAD(+)] to synthesize sn-glycerol 3-phosphate. Second, the mitochondrial outer membrane enzyme glycerol-3-phosphate acyltransferase esterifies an acyl-group to the sn-1 position of sn-glycerol 3-phosphate to form 1-acyl-sn-glycerol 3-phosphate (lysophosphatidic acid or LPA). The next three steps are localized to the endoplasmic reticulum membrane. The enzyme 1-acyl-sn-glycerol-3-phosphate acyltransferase converts LPA into phosphatidic acid (1,2-diacyl-sn-glycerol 3-phosphate) by esterifying an acyl-group to the sn-2 position of the glycerol backbone. Next, magnesium-dependent phosphatidate phosphatase catalyzes the conversion of phosphatidic acid into diacylglycerol. Last, the enzyme diacylglycerol O-acyltransferase synthesizes triacylglycerol from diacylglycerol and a fatty acyl-CoA.

Reactions among these elements:
1. Dihydroxyacetone phosphate + NADH => Glycerol 3-phosphate + NAD; catalyst: Glycerol-3-phosphate dehydrogenase [NAD(+)], cytoplasmic
2. Nervonoyl-CoA + Glycerol 3-phosphate => Coenzyme A + LysoPA(24:1(15Z)/0:0); catalyst: Glycerol-3-phosphate acyltransferase (Gpat2)
3. LysoPA(24:1(15Z)/0:0) + Stearoyl-CoA => Coenzyme A + PA(24:1(15Z)/18:0); catalyst: 1-Acyl-sn-glycerol-3-phosphate acyltransferase
4. PA(24:1(15Z)/18:0) + Water => DG(24:1(15Z)/18:0/0:0) + Phosphate; catalyst: Phosphatidate phosphatase
5. DG(24:1(15Z)/18:0/0:0) + Docosahexaenoyl-CoA => TG(24:1(15Z)/18:0/22:6(4Z,7Z,10Z,13Z,16Z,19Z)) + Coenzyme A; catalyst: Diacylglycerol O-acyltransferase

Proteins:
Glycerol-3-phosphate dehydrogenase [NAD(+)], cytoplasmic (Gpd1, Q5I0F4)

Metabolites:
Coenzyme A; DG(24:1(15Z)/18:0/0:0); Dihydroxyacetone phosphate; Docosahexaenoyl-CoA; Glycerol 3-phosphate; Hydrogen Ion; LysoPA(24:1(15Z)/0:0); NAD; NADH; Nervonoyl-CoA; PA(24:1(15Z)/18:0); Phosphate; Stearoyl-CoA; TG(24:1(15Z)/18:0/22:6(4Z,7Z,10Z,13Z,16Z,19Z)); Water

References:
PMID 15057822, PMID 22673903